One subsystem of Lactobacillus gasseri 202-4 (Tjmoutinho/Lactobacillus), a genome-scale metabolic model of Lactobacillus gasseri: 6 reactions and 1 gene.
The model file names no subsystems; reactions are grouped by the subsystem or pathway that their identifiers have in BiGG, VMH, KEGG or MetaCyc, so a group may be only a fragment of its pathway.

- Acetyl-CoA + Hexanoyl-CoA ⇌ CoA + 3-Oxooctanoyl-CoA in the cytosol. Hexanoyl-CoA:acetyl-CoA C-acyltransferase (EC 2.3.1.16), encoded by 630527_._3_._peg_._1265.
- Acetyl-CoA + Octanoyl-CoA ⇌ CoA + 3-Oxodecanoyl-CoA in the cytosol. Octanoyl-CoA:acetyl-CoA C-acyltransferase (EC 2.3.1.16), encoded by 630527_._3_._peg_._1265.
- Acetyl-CoA + Myristoyl-CoA ⇌ CoA + 3-Oxopalmitoyl-CoA in the cytosol. myristoyl-CoA:acetylCoA C-myristoyltransferase (EC 2.3.1.155, 2.3.1.16), encoded by 630527_._3_._peg_._1265.
- Acetyl-CoA + Decanoyl-CoA ⇌ CoA + 3-Oxododecanoyl-CoA in the cytosol. Decanoyl-CoA:acetyl-CoA C-acyltransferase (EC 2.3.1.16), encoded by 630527_._3_._peg_._1265.
- Acetyl-CoA + Butyryl-CoA ⇌ CoA + 3-Oxohexanoyl-CoA in the cytosol. butanoyl-CoA:acetyl-CoA C-butanoyltransferase (EC 2.3.1.16, 2.3.1.9), encoded by 630527_._3_._peg_._1265 or 630527_._3_._peg_._1265.
- Acetyl-CoA + Lauroyl-CoA ⇌ CoA + 3-Oxotetradecanoyl-CoA in the cytosol. Lauroyl-CoA:acetyl-CoA C-acyltransferase (EC 2.3.1.16), encoded by 630527_._3_._peg_._1265.

Subsystem: Fatty acid elongation